Glyoxylate and dicarboxylate metabolism in Borrelia garinii NMJW1
Subsystem of Path2Models BMID000000142564, a genome-scale metabolic model of Borrelia garinii NMJW1. It holds 4 reactions and 3 genes.
The model assigns no subsystems; reactions are grouped by the KEGG pathway of their KEGG reaction, so a group may be only a fragment of its pathway. Arrows are two-way because the pipeline did not curate directions.

reaction | equation | compartment | EC | gene rule | PMID
MNXR341_i: Acetyl-CoA:acetyl-CoA C-acetyltransferase | CoA + acetoacetyl-CoA(4-) ⇌ 2 acetyl-CoA(4-) | intracellular | 2.3.1.16, 2.3.1.9 | BgCN_0110 | -
MNXR4193_i: 2-Phosphoglycolate phosphohydrolase | H2O + 2-phosphonatoglycolate(3-) ⇌ glycolate + phosphate | intracellular | 3.1.3.18 | BgCN_0704 | -
MNXR2619_i: 5,10-Methylenetetrahydrofolate:glycine hydroxymethyltransferase | (6R)-5,10-methylenetetrahydrofolate + H2O + glycine ⇌ L-serine + (6S)-5,6,7,8-tetrahydrofolate | intracellular | 2.1.2.1 | BgCN_0621 | -
MNXR5465_i: L-Serine:glyoxylate aminotransferase | L-serine + glyoxylate ⇌ glycine + 3-hydroxypyruvate | intracellular | 2.6.1.45 | BgCN_0621 | -